agita_genomic (mishakula-group/Dechloromonas_agitata_GSM): Transport (part 4 of 12)
Organism: an organism or community that the file does not name
1442 reactions and 843 genes.
The model file names no subsystems; reactions are grouped by the subsystem or pathway that their identifiers have in BiGG, VMH, KEGG or MetaCyc, so a group may be only a fragment of its pathway.

297. TRANS-RXNAVI-26732.ce.brachyexp.CPD-3609_CPD-3609 (agitata_MALTabc)
   ATP0 [agitata_c] + H2O0 [agitata_c] + Maltose0 [agitata_e] + 0.01 agitata_MALTabc upper bound [fraction_reaction] -> ADP0 [agitata_c] + H+0 [agitata_c] + Maltose0 [agitata_c] + Phosphate0 [agitata_c]
   Genes: agitata_NZ_KI912532_1_1418403_1419461 or agitata_NZ_KI912532_1_3199113_3197323

298. nickel transport via ABC system (agitata_rxn05174_c0)
   ATP0 [agitata_c] + Ni2+0 [agitata_e] + H2O0 [agitata_c] + 0.01 agitata_rxn05174_c0 upper bound [fraction_reaction] -> ADP0 [agitata_c] + Ni2+0 [agitata_c] + H+0 [agitata_c] + Phosphate0 [agitata_c]
   Genes: agitata_NZ_KI912532_1_143143_141062 or agitata_NZ_KI912532_1_1879570_1876904 or agitata_NZ_KI912532_1_3198099_3197143 or agitata_NZ_KI912532_1_498292_500085

299. Nickle (Ni+2) ABC transporter (periplasm) (agitata_rxn08989_c0)
   ATP0 [agitata_c] + Ni2+0 [agitata_c] + H2O0 [agitata_c] + 0.01 agitata_rxn08989_c0 upper bound [fraction_reaction] -> ADP0 [agitata_c] + Ni2+0 [agitata_e] + H+0 [agitata_c] + Phosphate0 [agitata_c]
   Genes: agitata_NZ_KI912532_1_143143_141062 or agitata_NZ_KI912532_1_1879570_1876904 or agitata_NZ_KI912532_1_3198099_3197143 or agitata_NZ_KI912532_1_498292_500085

300. Ni2+-e0 Transfer (agitata_TF_ni2_agitata_e)
   Ni2+0 [agitata_e] + 0.01 agitata_TF_ni2_agitata_e upper bound [fraction_reaction] <-> Ni2+0 [medium] + 0.01 agitata_TF_ni2_agitata_e lower bound [fraction_reaction]

301. Nickel exchange (mcaps_TF_ni2_mcaps_e)
   0.01 mcaps_TF_ni2_mcaps_e upper bound [fraction_reaction] + Nickel [mcaps_e] <-> 0.01 mcaps_TF_ni2_mcaps_e lower bound [fraction_reaction] + Ni2+0 [medium]

302. spermidine transport via ABC system (agitata_SPMDabc)
   ATP0 [agitata_c] + H2O0 [agitata_c] + Spermidine0 [agitata_e] + 0.01 agitata_SPMDabc upper bound [fraction_reaction] -> ADP0 [agitata_c] + H+0 [agitata_c] + Phosphate0 [agitata_c] + Spermidine0 [agitata_c]
   Genes: agitata_NZ_KI912532_1_1418421_1419254

303. thiosulfate transport via ABC system (agitata_TSULabc)
   ATP0 [agitata_c] + H2O0 [agitata_c] + H2S2O30 [agitata_e] + 0.01 agitata_TSULabc upper bound [fraction_reaction] -> ADP0 [agitata_c] + H+0 [agitata_c] + Phosphate0 [agitata_c] + H2S2O30 [agitata_c]
   Genes: agitata_NZ_KI912532_1_1416773_1417495 or agitata_NZ_KI912532_1_981363_980422

304. nonpolar-amino-acid-transporting ATPase (agitata_ILEabc)
   ATP0 [agitata_c] + H2O0 [agitata_c] + L-Isoleucine0 [agitata_e] + 0.01 agitata_ILEabc upper bound [fraction_reaction] -> ADP0 [agitata_c] + H+0 [agitata_c] + L-Isoleucine0 [agitata_c] + Phosphate0 [agitata_c]
   Genes: agitata_NZ_KI912532_1_1018350_1016602 or agitata_NZ_KI912532_1_275467_276210 or agitata_NZ_KI912532_1_559619_558921

305. ATP phosphohydrolase (ferric-ion-transporting) (agitata_FE3abc)
   ATP0 [agitata_c] + fe30 [agitata_e] + H2O0 [agitata_c] + 0.01 agitata_FE3abc upper bound [fraction_reaction] -> ADP0 [agitata_c] + fe30 [agitata_c] + H+0 [agitata_c] + Phosphate0 [agitata_c]
   Genes: agitata_NZ_KI912532_1_1150488_1151573 or agitata_NZ_KI912532_1_1939926_1941341 or agitata_NZ_KI912532_1_2236645_2238426 or agitata_NZ_KI912532_1_2550256_2552613 or agitata_NZ_KI912532_1_3284198_3286096 or agitata_NZ_KI912532_1_3369446_3367938 or agitata_NZ_KI912532_1_3376002_3377102 or agitata_NZ_KI912532_1_3389374_3390687 or agitata_NZ_KI912532_1_498289_499968

306. nonpolar-amino-acid-transporting ATPase (agitata_METabc)
   ATP0 [agitata_c] + H2O0 [agitata_c] + L-Methionine0 [agitata_e] + 0.01 agitata_METabc upper bound [fraction_reaction] -> ADP0 [agitata_c] + H+0 [agitata_c] + L-Methionine0 [agitata_c] + Phosphate0 [agitata_c]
   Genes: agitata_NZ_KI912532_1_1018350_1016602

307. methionine aminotransferase (agitata_rxn11208_agitata_c0_agitata_c), EC 2.6.1.1, 2.6.1.57, 2.6.1.5, 2.6.1.27
   4-methylthio 2-oxobutyrate0 [agitata_c] + L-Tyrosine0 [agitata_c] + 0.01 agitata_rxn11208_agitata_c0_agitata_c upper bound [fraction_reaction] <-> p-hydroxyphenylpyruvate0 [agitata_c] + L-Methionine0 [agitata_c] + 0.01 agitata_rxn11208_agitata_c0_agitata_c lower bound [fraction_reaction]
   Genes: agitata_NZ_KI912532_1_2686672_2685488

308. ATP phosphohydrolase (polar-amino-acid-importing) (agitata_CYSabc)
   ATP0 [agitata_c] + L-Cysteine0 [agitata_e] + H2O0 [agitata_c] + 0.01 agitata_CYSabc upper bound [fraction_reaction] -> ADP0 [agitata_c] + L-Cysteine0 [agitata_c] + H+0 [agitata_c] + Phosphate0 [agitata_c]
   Genes: agitata_NZ_KI912532_1_2906464_2905799

309. TRANS-RXN-194.ce (agitata_CA2abc1)
   ATP0 [agitata_c] + Ca2+0 [agitata_c] + H2O0 [agitata_c] + 0.01 agitata_CA2abc1 upper bound [fraction_reaction] -> ADP0 [agitata_c] + Ca2+0 [agitata_e] + H+0 [agitata_c] + Phosphate0 [agitata_c]
   Genes: agitata_NZ_KI912532_1_143143_141062 or agitata_NZ_KI912532_1_1499922_1502489 or agitata_NZ_KI912532_1_192664_190643 or agitata_NZ_KI912532_1_2659789_2662401 or agitata_NZ_KI912532_1_953431_950873

310. Ca2+-e0 Transfer (agitata_TF_ca2_agitata_e)
   Ca2+0 [agitata_e] + 0.01 agitata_TF_ca2_agitata_e upper bound [fraction_reaction] <-> Ca2+0 [medium] + 0.01 agitata_TF_ca2_agitata_e lower bound [fraction_reaction]

311. Ca(2+) exchange (mcaps_TF_ca2_mcaps_e)
   0.01 mcaps_TF_ca2_mcaps_e upper bound [fraction_reaction] + Ca(2+) [mcaps_e] <-> 0.01 mcaps_TF_ca2_mcaps_e lower bound [fraction_reaction] + Ca2+0 [medium]

312. iron (II) transport via ABC system (agitata_rxn05555_c0)
   ATP0 [agitata_c] + Fe2+0 [agitata_e] + H2O0 [agitata_c] + 0.01 agitata_rxn05555_c0 upper bound [fraction_reaction] -> ADP0 [agitata_c] + Fe2+0 [agitata_c] + H+0 [agitata_c] + Phosphate0 [agitata_c]
   Genes: agitata_NZ_KI912532_1_1150488_1151573 or agitata_NZ_KI912532_1_1939926_1941341 or agitata_NZ_KI912532_1_2236645_2238426 or agitata_NZ_KI912532_1_2550256_2552613 or agitata_NZ_KI912532_1_3284198_3286096 or agitata_NZ_KI912532_1_3369446_3367938 or agitata_NZ_KI912532_1_3376002_3377102 or agitata_NZ_KI912532_1_3389374_3390687 or agitata_NZ_KI912532_1_498289_499968

313. ATP phosphohydrolase (molybdate-importing) (agitata_MOBDabc), EC 7.3.2.5, 3.6.3.29, 3.6.3.35
   ATP0 [agitata_c] + H2O0 [agitata_c] + Molybdate0 [agitata_e] + 0.01 agitata_MOBDabc upper bound [fraction_reaction] -> ADP0 [agitata_c] + H+0 [agitata_c] + Molybdate0 [agitata_c] + Phosphate0 [agitata_c]
   Genes: agitata_NZ_KI912532_1_1418403_1419461 or agitata_NZ_KI912532_1_2990090_2991106

314. molybdate transport via diffusion (extracellular to periplasm) (agitata_rxn08956_c0)
   Molybdate0 [agitata_c] + 0.01 agitata_rxn08956_c0 upper bound [fraction_reaction] <-> Molybdate0 [agitata_e] + 0.01 agitata_rxn08956_c0 lower bound [fraction_reaction]

315. Molybdate-e0 Transfer (agitata_TF_mobd_agitata_e)
   Molybdate0 [agitata_e] + 0.01 agitata_TF_mobd_agitata_e upper bound [fraction_reaction] <-> Molybdate0 [medium] + 0.01 agitata_TF_mobd_agitata_e lower bound [fraction_reaction]

316. TRANS-RXNAVI-12493.ce (agitata_rxn05635_c0)
   ATP0 [agitata_c] + H2O0 [agitata_c] + PPi0 [agitata_e] + 0.01 agitata_rxn05635_c0 upper bound [fraction_reaction] -> ADP0 [agitata_c] + H+0 [agitata_c] + Phosphate0 [agitata_c] + PPi0 [agitata_c]
   Genes: agitata_NZ_KI912532_1_3548901_3546949

317. xenobiotic-transporting ATPase (agitata_rxn05641_c0), EC 7.6.2.2, 3.6.3.44
   ATP0 [agitata_c] + H2O0 [agitata_c] + Puromycin0 [agitata_c] + 0.01 agitata_rxn05641_c0 upper bound [fraction_reaction] -> ADP0 [agitata_c] + H+0 [agitata_c] + Phosphate0 [agitata_c] + Puromycin0 [agitata_e]
   Genes: agitata_NZ_KI912532_1_3564897_3566630 or agitata_NZ_KI912532_1_694196_692751

318. Puromycin-e0 Transfer (agitata_TF_pur_agitata_e)
   Puromycin0 [agitata_e] + 0.01 agitata_TF_pur_agitata_e upper bound [fraction_reaction] <-> Puromycin0 [medium] + 0.01 agitata_TF_pur_agitata_e lower bound [fraction_reaction]

319. (3R)-3-Hydroxyacyl-CoA hydro-lyase (agitata_rxn06347_agitata_c0_agitata_c), EC 4.2.1.17
   (R)-3-Hydroxyacyl-CoA0 [agitata_c] + 0.01 agitata_rxn06347_agitata_c0_agitata_c upper bound [fraction_reaction] <-> cis-2,3-Dehydroacyl-CoA0 [agitata_c] + H2O0 [agitata_c] + 0.01 agitata_rxn06347_agitata_c0_agitata_c lower bound [fraction_reaction]
   Genes: agitata_NZ_KI912532_1_2270378_2272243

320. Monocarboxylic acid amide amidohydrolase (agitata_rxn06522_agitata_c0_agitata_c), EC 3.5.1.4
   Monocarboxylic acid amide0 [agitata_c] + H2O0 [agitata_c] + 0.01 agitata_rxn06522_agitata_c0_agitata_c upper bound [fraction_reaction] -> Carboxylic acid0 [agitata_c] + NH30 [agitata_c]
   Genes: agitata_NZ_KI912532_1_766202_764763

321. 2'-Deoxyribonucleoside diphosphate:oxidized-thioredoxin 2'-oxidoreductase (agitata_rxn06641_agitata_c0_agitata_c), EC 1.17.4.1
   2'-Deoxyribonucleoside diphosphate0 [agitata_c] + H2O0 [agitata_c] + trdox0 [agitata_c] + 0.01 agitata_rxn06641_agitata_c0_agitata_c upper bound [fraction_reaction] <-> Ribonucleoside diphosphate0 [agitata_c] + trdrd0 [agitata_c] + 0.01 agitata_rxn06641_agitata_c0_agitata_c lower bound [fraction_reaction]
   Genes: agitata_NZ_KI912532_1_3023472_3026126 and agitata_NZ_KI912532_1_3027192_3028181

322. (3R)-3-Hydroxypalmitoyl-[acyl-carrier protein] hydro-lyase (agitata_rxn06698_agitata_c0_agitata_c), EC 4.2.1.59, 4.2.1.58, 4.2.1.60, 4.2.1.61
   R-3-hydroxypalmitoyl-acylarrierprotein-0 [agitata_c] + 0.01 agitata_rxn06698_agitata_c0_agitata_c upper bound [fraction_reaction] <-> 2-Hexadecenoyl-[acylarrier protein]0 [agitata_c] + H2O0 [agitata_c] + 0.01 agitata_rxn06698_agitata_c0_agitata_c lower bound [fraction_reaction]
   Genes: agitata_NZ_KI912532_1_2838980_2838549

323. 3-hydroxyacyl-[acyl-carrier-protein] dehydratase (n-C4:0) (agitata_rxn07981_agitata_c0_agitata_c), EC 4.2.1.59, 4.2.1.58, 4.2.1.60, 4.2.1.61
   (R)-3-Hydroxyacyl-[acylarrier protein]0 [agitata_c] + 0.01 agitata_rxn07981_agitata_c0_agitata_c upper bound [fraction_reaction] <-> But-2-enoyl-[acylarrier protein]0 [agitata_c] + H2O0 [agitata_c] + 0.01 agitata_rxn07981_agitata_c0_agitata_c lower bound [fraction_reaction]
   Genes: agitata_NZ_KI912532_1_2838980_2838549

324. L-alanine transport via ABC system (periplasm) (agitata_rxn08097_c0)
   L-Alanine0 [agitata_e] + ATP0 [agitata_c] + H2O0 [agitata_c] + 0.01 agitata_rxn08097_c0 upper bound [fraction_reaction] -> ADP0 [agitata_c] + L-Alanine0 [agitata_c] + H+0 [agitata_c] + Phosphate0 [agitata_c]
   Genes: agitata_NZ_KI912532_1_1018350_1016602 or agitata_NZ_KI912532_1_275467_276210 or agitata_NZ_KI912532_1_3198099_3197143 or agitata_NZ_KI912532_1_3199113_3197323 or agitata_NZ_KI912532_1_559619_558921

325. TRANS-RXN0-222.cp (agitata_ASPabc)
   L-Aspartate0 [agitata_e] + ATP0 [agitata_c] + H2O0 [agitata_c] + 0.01 agitata_ASPabc upper bound [fraction_reaction] -> ADP0 [agitata_c] + L-Aspartate0 [agitata_c] + H+0 [agitata_c] + Phosphate0 [agitata_c]
   Genes: agitata_NZ_KI912532_1_1491536_1490001 or agitata_NZ_KI912532_1_2126839_2128134 or agitata_NZ_KI912532_1_2943852_2944958

326. 3-hydroxyacyl-CoA dehydratase (3-hydroxyoctadecanoyl-CoA) (agitata_rxn08413_agitata_c0_agitata_c), EC 4.2.1.17
   (S)-3-Hydroxyoctadecanoyl-CoA0 [agitata_c] + 0.01 agitata_rxn08413_agitata_c0_agitata_c upper bound [fraction_reaction] <-> H2O0 [agitata_c] + (2E)-Octadecenoyl-CoA0 [agitata_c] + 0.01 agitata_rxn08413_agitata_c0_agitata_c lower bound [fraction_reaction]
   Genes: agitata_NZ_KI912532_1_2270378_2272243

327. decanoyl-CoA hydrolase (agitata_FACOAE100_agitata_c), EC 3.1.2.2
   Decanoyl-CoA0 [agitata_c] + H2O0 [agitata_c] + 0.01 agitata_FACOAE100_agitata_c upper bound [fraction_reaction] -> CoA0 [agitata_c] + Decanoate0 [agitata_c] + H+0 [agitata_c]

328. myristoyl-CoA hydrolase (agitata_rxn08441_agitata_c0_agitata_c), EC 3.1.2.2
   H2O0 [agitata_c] + Myristoyl-CoA0 [agitata_c] + 0.01 agitata_rxn08441_agitata_c0_agitata_c upper bound [fraction_reaction] -> CoA0 [agitata_c] + Myristic acid0 [agitata_c] + H+0 [agitata_c]

329. Mercury (Hg+2) ABC transporter (periplasm) (agitata_rxn08715_c0)
   ATP0 [agitata_c] + H2O0 [agitata_c] + Hg2+0 [agitata_c] + 0.01 agitata_rxn08715_c0 upper bound [fraction_reaction] -> ADP0 [agitata_c] + H+0 [agitata_c] + Hg2+0 [agitata_e] + Phosphate0 [agitata_c]
   Genes: agitata_NZ_KI912532_1_143143_141062

330. Hg2+-e0 Transfer (agitata_TF_hg2_agitata_e)
   Hg2+0 [agitata_e] + 0.01 agitata_TF_hg2_agitata_e upper bound [fraction_reaction] <-> Hg2+0 [medium] + 0.01 agitata_TF_hg2_agitata_e lower bound [fraction_reaction]

331. murein D,D-carboxypeptidase (murein5p5p) (periplasm) (agitata_rxn08892_agitata_c0_agitata_c), EC 3.4.16.4
   H2O0 [agitata_c] + two linked disacharide pentapeptide murein units (uncrosslinked, middle of chain)0 [agitata_c] + 0.01 agitata_rxn08892_agitata_c0_agitata_c upper bound [fraction_reaction] <-> D-Alanine0 [agitata_c] + two linked disacharide pentapeptide and tetrapeptide murein units (uncrosslinked, middle of chain)0 [agitata_c] + 0.01 agitata_rxn08892_agitata_c0_agitata_c lower bound [fraction_reaction]
   Genes: agitata_NZ_KI912532_1_1680153_1681781 or agitata_NZ_KI912532_1_640403_642646 or agitata_NZ_KI912532_1_769234_770976

332. murein D,D-carboxypeptidase (murein5p4p) (periplasm) (agitata_rxn08893_agitata_c0_agitata_c), EC 3.4.16.4
   H2O0 [agitata_c] + two linked disacharide pentapeptide and tetrapeptide murein units (uncrosslinked, middle of chain)0 [agitata_c] + 0.01 agitata_rxn08893_agitata_c0_agitata_c upper bound [fraction_reaction] <-> D-Alanine0 [agitata_c] + two linked disacharide tetrapeptide murein units (uncrosslinked, middle of chain)0 [agitata_c] + 0.01 agitata_rxn08893_agitata_c0_agitata_c lower bound [fraction_reaction]
   Genes: agitata_NZ_KI912532_1_1680153_1681781 or agitata_NZ_KI912532_1_640403_642646 or agitata_NZ_KI912532_1_769234_770976

333. murein D,D-carboxypeptidase (murein5p3p) (periplasm) (agitata_rxn08894_agitata_c0_agitata_c), EC 3.4.16.4
   H2O0 [agitata_c] + two linked disacharide pentapeptide and tripeptide murein units (uncrosslinked, middle of chain)0 [agitata_c] + 0.01 agitata_rxn08894_agitata_c0_agitata_c upper bound [fraction_reaction] <-> D-Alanine0 [agitata_c] + two linked disacharide tetrapeptide and tripeptide murein units (uncrosslinked, middle of chain)0 [agitata_c] + 0.01 agitata_rxn08894_agitata_c0_agitata_c lower bound [fraction_reaction]
   Genes: agitata_NZ_KI912532_1_1680153_1681781 or agitata_NZ_KI912532_1_640403_642646 or agitata_NZ_KI912532_1_769234_770976

334. murein L,D-carboxypeptidase (murein4p4p) (periplasm) (agitata_rxn08927_agitata_c0_agitata_c), EC 3.4.17.13
   H2O0 [agitata_c] + two linked disacharide tetrapeptide murein units (uncrosslinked, middle of chain)0 [agitata_c] + 0.01 agitata_rxn08927_agitata_c0_agitata_c upper bound [fraction_reaction] <-> D-Alanine0 [agitata_c] + two linked disacharide tetrapeptide and tripeptide murein units (uncrosslinked, middle of chain)0 [agitata_c] + 0.01 agitata_rxn08927_agitata_c0_agitata_c lower bound [fraction_reaction]

335. Mg2+-importing ATPase (agitata_MG2abc)
   ATP0 [agitata_c] + H2O0 [agitata_c] + Mg0 [agitata_e] + 0.01 agitata_MG2abc upper bound [fraction_reaction] -> ADP0 [agitata_c] + H+0 [agitata_c] + Mg0 [agitata_c] + Phosphate0 [agitata_c]
   Genes: agitata_NZ_KI912532_1_1879570_1876904 or agitata_NZ_KI912532_1_2659792_2662392 or agitata_NZ_KI912532_1_953380_950846

336. 5'-nucleotidase (dIMP) (periplasm) (agitata_rxn09010_agitata_c0_agitata_c), EC 3.1.3.5
   dIMP0 [agitata_c] + H2O0 [agitata_c] + 0.01 agitata_rxn09010_agitata_c0_agitata_c upper bound [fraction_reaction] -> Deoxyinosine0 [agitata_c] + Phosphate0 [agitata_c]
   Genes: agitata_NZ_KI912532_1_2383182_2383916

337. nucleoside-triphosphatase (dITP) (agitata_rxn09011_agitata_c0_agitata_c), EC 3.6.1.15
   dITP0 [agitata_c] + H2O0 [agitata_c] + 0.01 agitata_rxn09011_agitata_c0_agitata_c upper bound [fraction_reaction] -> dIDP0 [agitata_c] + H+0 [agitata_c] + Phosphate0 [agitata_c]

338. heme-transporting ATPase (agitata_rxn09115_c0)
   ATP0 [agitata_c] + H2O0 [agitata_c] + Heme0 [agitata_c] + 0.01 agitata_rxn09115_c0 upper bound [fraction_reaction] -> ADP0 [agitata_c] + H+0 [agitata_c] + Heme0 [agitata_e] + Phosphate0 [agitata_c]
   Genes: agitata_NZ_KI912532_1_498289_499968

339. Heme-e0 Transfer (agitata_TF_pheme_agitata_e)
   Heme0 [agitata_e] + 0.01 agitata_TF_pheme_agitata_e upper bound [fraction_reaction] <-> Heme0 [medium] + 0.01 agitata_TF_pheme_agitata_e lower bound [fraction_reaction]

340. heme b exchange (mcaps_TF_pheme_mcaps_e)
   0.01 mcaps_TF_pheme_mcaps_e upper bound [fraction_reaction] + heme b [mcaps_e] <-> 0.01 mcaps_TF_pheme_mcaps_e lower bound [fraction_reaction] + Heme0 [medium]

341. Phospholipase A1 (phosphatidylglycerol, n-C16:0) (periplasm) (agitata_rxn09140_agitata_c0_agitata_c), EC 3.1.1.32
   H2O0 [agitata_c] + Phosphatidylglycerol dihexadecanoyl0 [agitata_c] + 0.01 agitata_rxn09140_agitata_c0_agitata_c upper bound [fraction_reaction] -> 2-Acyl-sn-glycero-3-phosphoglycerol hexadecanoyl0 [agitata_c] + H+0 [agitata_c] + Palmitate0 [agitata_c]
   Genes: agitata_NZ_KI912532_1_2505450_2504419

342. Lysophospholipase L2 (2-acylglycerophosphoglycerol, n-C16:0) (agitata_rxn08848_agitata_c0_agitata_c), EC 3.1.1.5
   2-Acyl-sn-glycero-3-phosphoglycerol hexadecanoyl0 [agitata_c] + H2O0 [agitata_c] + 0.01 agitata_rxn08848_agitata_c0_agitata_c upper bound [fraction_reaction] -> Glycerophosphoglycerol0 [agitata_c] + H+0 [agitata_c] + Palmitate0 [agitata_c]

343. Phospholipase A1 (phosphatidylglycerol, n-C18:0) (periplasm) (agitata_rxn09142_agitata_c0_agitata_c), EC 3.1.1.32
   H2O0 [agitata_c] + Phosphatidylglycerol dioctadecanoyl0 [agitata_c] + 0.01 agitata_rxn09142_agitata_c0_agitata_c upper bound [fraction_reaction] -> 2-Acyl-sn-glycero-3-phosphoglycerol octadecanoyl0 [agitata_c] + H+0 [agitata_c] + ocdca0 [agitata_c]
   Genes: agitata_NZ_KI912532_1_2505450_2504419

344. Lysophospholipase L2 (2-acylglycerophosphoglycerol, n-C18:0) (agitata_rxn08850_agitata_c0_agitata_c), EC 3.1.1.5
   2-Acyl-sn-glycero-3-phosphoglycerol octadecanoyl0 [agitata_c] + H2O0 [agitata_c] + 0.01 agitata_rxn08850_agitata_c0_agitata_c upper bound [fraction_reaction] -> Glycerophosphoglycerol0 [agitata_c] + H+0 [agitata_c] + ocdca0 [agitata_c]

345. Phospholipase A2 (phosphatidylglycerol, n-C12:0) (periplasm) (agitata_rxn09158_agitata_c0_agitata_c), EC 3.1.1.4
   Phosphatidylglycerol didodecanoyl0 [agitata_c] + H2O0 [agitata_c] + 0.01 agitata_rxn09158_agitata_c0_agitata_c upper bound [fraction_reaction] -> ddca0 [agitata_c] + 1-Acyl-sn-glycero-3-phosphoglycerol dodecanoyl0 [agitata_c] + H+0 [agitata_c]
   Genes: agitata_NZ_KI912532_1_2505450_2504419

346. Fatty acid (dodecanoate) transport via facilitated irreversible diffusion (extracellular to periplasm) (agitata_rxn08318_c0)
   ddca0 [agitata_c] + 0.01 agitata_rxn08318_c0 upper bound [fraction_reaction] <-> ddca0 [agitata_e] + 0.01 agitata_rxn08318_c0 lower bound [fraction_reaction]

347. ddca-e0 Transfer (agitata_TF_ddca_agitata_e)
   ddca0 [agitata_e] + 0.01 agitata_TF_ddca_agitata_e upper bound [fraction_reaction] <-> ddca0 [medium] + 0.01 agitata_TF_ddca_agitata_e lower bound [fraction_reaction]

348. Lysophospholipase L1 (2-acylglycerophosphoglycerol, n-C12:0) (periplasm) (agitata_rxn08810_agitata_c0_agitata_c), EC 3.1.1.5
   1-Acyl-sn-glycero-3-phosphoglycerol dodecanoyl0 [agitata_c] + H2O0 [agitata_c] + 0.01 agitata_rxn08810_agitata_c0_agitata_c upper bound [fraction_reaction] -> ddca0 [agitata_c] + Glycerophosphoglycerol0 [agitata_c] + H+0 [agitata_c]

349. Phospholipase A2 (phosphatidylglycerol, n-C14:0) (periplasm) (agitata_rxn09159_agitata_c0_agitata_c), EC 3.1.1.4
   Phosphatidylglycerol ditetradecanoyl0 [agitata_c] + H2O0 [agitata_c] + 0.01 agitata_rxn09159_agitata_c0_agitata_c upper bound [fraction_reaction] -> Myristic acid0 [agitata_c] + 1-Acyl-sn-glycero-3-phosphoglycerol tetradecanoyl0 [agitata_c] + H+0 [agitata_c]
   Genes: agitata_NZ_KI912532_1_2505450_2504419

350. Lysophospholipase L1 (2-acylglycerophosphoglycerol, n-C14:0) (periplasm) (agitata_rxn08811_agitata_c0_agitata_c), EC 3.1.1.5
   1-Acyl-sn-glycero-3-phosphoglycerol tetradecanoyl0 [agitata_c] + H2O0 [agitata_c] + 0.01 agitata_rxn08811_agitata_c0_agitata_c upper bound [fraction_reaction] -> Myristic acid0 [agitata_c] + Glycerophosphoglycerol0 [agitata_c] + H+0 [agitata_c]

351. cob(I)alamin adenosyltransferase (agitata_rxn10091_agitata_c0_agitata_c), EC 2.5.1.17
   ATP0 [agitata_c] + Cbl0 [agitata_c] + H2O0 [agitata_c] + 0.01 agitata_rxn10091_agitata_c0_agitata_c upper bound [fraction_reaction] -> Calomide0 [agitata_c] + H+0 [agitata_c] + Phosphate0 [agitata_c] + PPi0 [agitata_c]
   Genes: agitata_NZ_KI912532_1_1088362_1087787

352. Succinate transport via ABC system (agitata_rxn10138_c0)
   ATP0 [agitata_c] + H2O0 [agitata_c] + Succinate0 [agitata_e] + 0.01 agitata_rxn10138_c0 upper bound [fraction_reaction] -> ADP0 [agitata_c] + H+0 [agitata_c] + Phosphate0 [agitata_c] + Succinate0 [agitata_c]
   Genes: agitata_NZ_KI912532_1_2236633_2238426 or agitata_NZ_KI912532_1_3284198_3286096

353. Lead (Pb+2) ABC transporter (agitata_rxn10344_c0)
   ATP0 [agitata_c] + Pb0 [agitata_c] + H2O0 [agitata_c] + 0.01 agitata_rxn10344_c0 upper bound [fraction_reaction] -> ADP0 [agitata_c] + Pb0 [agitata_e] + H+0 [agitata_c] + Phosphate0 [agitata_c]
   Genes: agitata_NZ_KI912532_1_143149_141098 or agitata_NZ_KI912532_1_224895_222478 or agitata_NZ_KI912532_1_2550256_2552613

354. Pb-e0 Transfer (agitata_TF_cpd04097_agitata_e0_agitata_e)
   Pb0 [agitata_e] + 0.01 agitata_TF_cpd04097_agitata_e0_agitata_e upper bound [fraction_reaction] <-> Pb [medium] + 0.01 agitata_TF_cpd04097_agitata_e0_agitata_e lower bound [fraction_reaction]

355. L-arabinose transport via ABC system (agitata_rxn10822_c0)
   D-Arabinose0 [agitata_e] + ATP0 [agitata_c] + H2O0 [agitata_c] + 0.01 agitata_rxn10822_c0 upper bound [fraction_reaction] -> ADP0 [agitata_c] + D-Arabinose0 [agitata_c] + H+0 [agitata_c] + Phosphate0 [agitata_c]
   Genes: agitata_NZ_KI912532_1_1418424_1419413

356. ATP phosphohydrolase (polar-amino-acid-importing) (agitata_rxn10883_c0)
   ATP0 [agitata_c] + H2O0 [agitata_c] + L-Serine0 [agitata_e] + 0.01 agitata_rxn10883_c0 upper bound [fraction_reaction] -> ADP0 [agitata_c] + H+0 [agitata_c] + Phosphate0 [agitata_c] + L-Serine0 [agitata_c]
   Genes: agitata_NZ_KI912532_1_1018350_1016602 or agitata_NZ_KI912532_1_275467_276210 or agitata_NZ_KI912532_1_559619_558921

357. Phosphatidylserine syntase (n-C18:0) (agitata_rxn09210_agitata_c0_agitata_c), EC 2.7.8.8
   CDP-1,2-dioctadecanoylglycerol0 [agitata_c] + L-Serine0 [agitata_c] + 0.01 agitata_rxn09210_agitata_c0_agitata_c upper bound [fraction_reaction] -> CMP0 [agitata_c] + 2 H+0 [agitata_c] + phosphatidylserine dioctadecanoyl0 [agitata_c]

358. glutamate ABC transporter permease protein (agitata_GLUabc)
   ATP0 [agitata_c] + L-Glutamate0 [agitata_e] + H2O0 [agitata_c] + 0.01 agitata_GLUabc upper bound [fraction_reaction] -> ADP0 [agitata_c] + L-Glutamate0 [agitata_c] + H+0 [agitata_c] + Phosphate0 [agitata_c]
   Genes: agitata_NZ_KI912532_1_1527815_1526586 or agitata_NZ_KI912532_1_2126839_2128134 or agitata_NZ_KI912532_1_2943852_2944958

359. RXN0-6975.c (agitata_rxn12633_agitata_c0_agitata_c), EC 3.4.13.18
   ala-L-asp-L0 [agitata_c] + H2O0 [agitata_c] + 0.01 agitata_rxn12633_agitata_c0_agitata_c upper bound [fraction_reaction] -> L-Alanine0 [agitata_c] + L-Aspartate0 [agitata_c]
   Genes: agitata_NZ_KI912532_1_2873919_2872486

360. RXN0-6974.c (agitata_rxn12635_agitata_c0_agitata_c), EC 3.4.13.18
   Gly-Met0 [agitata_c] + H2O0 [agitata_c] + 0.01 agitata_rxn12635_agitata_c0_agitata_c upper bound [fraction_reaction] -> Glycine0 [agitata_c] + L-Methionine0 [agitata_c]
   Genes: agitata_NZ_KI912532_1_2873919_2872486

361. RXN0-6987.c (agitata_rxn12637_agitata_c0_agitata_c), EC 3.4.13.18
   gly-asp-L0 [agitata_c] + H2O0 [agitata_c] + 0.01 agitata_rxn12637_agitata_c0_agitata_c upper bound [fraction_reaction] -> L-Aspartate0 [agitata_c] + Glycine0 [agitata_c]
   Genes: agitata_NZ_KI912532_1_2873919_2872486

362. RXN0-6976.c (agitata_rxn12639_agitata_c0_agitata_c), EC 3.4.13.18
   Ala-Gln0 [agitata_c] + H2O0 [agitata_c] + 0.01 agitata_rxn12639_agitata_c0_agitata_c upper bound [fraction_reaction] -> L-Alanine0 [agitata_c] + L-Glutamine0 [agitata_c]
   Genes: agitata_NZ_KI912532_1_2873919_2872486

363. RXN0-6977.c (agitata_rxn12641_agitata_c0_agitata_c), EC 3.4.13.18
   L-alanylglycine0 [agitata_c] + H2O0 [agitata_c] + 0.01 agitata_rxn12641_agitata_c0_agitata_c upper bound [fraction_reaction] -> L-Alanine0 [agitata_c] + Glycine0 [agitata_c]
   Genes: agitata_NZ_KI912532_1_2873919_2872486

364. RXN0-6978.c (agitata_rxn12642_agitata_c0_agitata_c), EC 3.4.13.18
   Ala-His0 [agitata_c] + H2O0 [agitata_c] + 0.01 agitata_rxn12642_agitata_c0_agitata_c upper bound [fraction_reaction] -> L-Alanine0 [agitata_c] + L-Histidine0 [agitata_c]
   Genes: agitata_NZ_KI912532_1_2873919_2872486

365. L-histidine transport in via proton antiport (vacuolar) (agitata_rxn13314_c0)
   H+0 [agitata_e] + L-Histidine0 [agitata_c] + 0.01 agitata_rxn13314_c0 upper bound [fraction_reaction] -> H+0 [agitata_c] + L-Histidine0 [agitata_e]
   Genes: agitata_NZ_KI912532_1_1491536_1490001

366. L-Histidine-e0 Transfer (agitata_TF_his__L_agitata_e)
   L-Histidine0 [agitata_e] + 0.01 agitata_TF_his__L_agitata_e upper bound [fraction_reaction] <-> L-Histidine0 [medium] + 0.01 agitata_TF_his__L_agitata_e lower bound [fraction_reaction]

367. RXN0-6979.c (agitata_rxn12643_agitata_c0_agitata_c), EC 3.4.13.18
   Ala-Leu0 [agitata_c] + H2O0 [agitata_c] + 0.01 agitata_rxn12643_agitata_c0_agitata_c upper bound [fraction_reaction] -> L-Alanine0 [agitata_c] + L-Leucine0 [agitata_c]
   Genes: agitata_NZ_KI912532_1_2873919_2872486

368. RXN0-6983.c (agitata_rxn12646_agitata_c0_agitata_c), EC 3.4.13.18
   Gly-Gln0 [agitata_c] + H2O0 [agitata_c] + 0.01 agitata_rxn12646_agitata_c0_agitata_c upper bound [fraction_reaction] -> L-Glutamine0 [agitata_c] + Glycine0 [agitata_c]
   Genes: agitata_NZ_KI912532_1_2873919_2872486

369. 1-pyrroline dehydrogenase (agitata_rxn13788_agitata_c0_agitata_c), EC 1.2.1.19, 1.5.1.35
   1-Pyrroline0 [agitata_c] + 2 H2O0 [agitata_c] + NAD0 [agitata_c] + 0.01 agitata_rxn13788_agitata_c0_agitata_c upper bound [fraction_reaction] -> GABA0 [agitata_c] + 2 H+0 [agitata_c] + NADH0 [agitata_c]
   Genes: agitata_NZ_KI912532_1_1338042_1336603 or agitata_NZ_KI912532_1_1972421_1970919

370. 4-Aminobutyrate transport via ABC system (agitata_rxn13794_c0)
   GABA0 [agitata_e] + ATP0 [agitata_c] + H2O0 [agitata_c] + 0.01 agitata_rxn13794_c0 upper bound [fraction_reaction] -> GABA0 [agitata_c] + ADP0 [agitata_c] + H+0 [agitata_c] + Phosphate0 [agitata_c]
   Genes: agitata_NZ_KI912532_1_1418424_1419413

371. D-mannose transport via ABC system (agitata_rxn13849_c0)
   ATP0 [agitata_c] + H2O0 [agitata_c] + D-Mannose0 [agitata_e] + 0.01 agitata_rxn13849_c0 upper bound [fraction_reaction] -> ADP0 [agitata_c] + H+0 [agitata_c] + D-Mannose0 [agitata_c] + Phosphate0 [agitata_c]
   Genes: agitata_NZ_KI912532_1_1418424_1419413 or agitata_NZ_KI912532_1_3198117_3197152

372. Fructose-bisphosphatase (agitata_rxn33589_agitata_c0_agitata_c), EC 3.1.3.11
   beta-D-Fructose 1,6-bisphosphate0 [agitata_c] + H2O0 [agitata_c] + 0.01 agitata_rxn33589_agitata_c0_agitata_c upper bound [fraction_reaction] -> D-fructose-6-phosphate0 [agitata_c] + Phosphate0 [agitata_c]
   Genes: agitata_NZ_KI912532_1_313208_314212

373. UTP:D-fructose-6-phosphate 1-phosphotransferase (agitata_rxn00556_agitata_c0_agitata_c), EC 2.7.1.11
   D-fructose-6-phosphate0 [agitata_c] + UTP0 [agitata_c] + 0.01 agitata_rxn00556_agitata_c0_agitata_c upper bound [fraction_reaction] -> D-fructose-1,6-bisphosphate0 [agitata_c] + H+0 [agitata_c] + UDP0 [agitata_c]

374. ITP:D-fructose-6-phosphate 1-phosphotransferase (agitata_rxn00557_agitata_c0_agitata_c), EC 2.7.1.11
   D-fructose-6-phosphate0 [agitata_c] + ITP0 [agitata_c] + 0.01 agitata_rxn00557_agitata_c0_agitata_c upper bound [fraction_reaction] -> D-fructose-1,6-bisphosphate0 [agitata_c] + H+0 [agitata_c] + IDP0 [agitata_c]

375. D-mannose-6-phosphate aldose-ketose-isomerase (agitata_rxn00559_agitata_c0_agitata_c), EC 5.3.1.8
   D-mannose-6-phosphate0 [agitata_c] + 0.01 agitata_rxn00559_agitata_c0_agitata_c upper bound [fraction_reaction] <-> D-fructose-6-phosphate0 [agitata_c] + 0.01 agitata_rxn00559_agitata_c0_agitata_c lower bound [fraction_reaction]
   Genes: agitata_NZ_KI912532_1_2814150_2812711

376. murein L,D-carboxypeptidase (murein5p5p) (periplasm) (agitata_rxn08928_agitata_c0_agitata_c), EC 3.4.17.13
   H2O0 [agitata_c] + two linked disacharide pentapeptide murein units (uncrosslinked, middle of chain)0 [agitata_c] + 0.01 agitata_rxn08928_agitata_c0_agitata_c upper bound [fraction_reaction] <-> Ala-Ala0 [agitata_c] + two linked disacharide pentapeptide and tripeptide murein units (uncrosslinked, middle of chain)0 [agitata_c] + 0.01 agitata_rxn08928_agitata_c0_agitata_c lower bound [fraction_reaction]

377. phosphatidylglycerol phosphate phosphatase (periplasm, n-C14:0) (agitata_rxn09102_agitata_c0_agitata_c), EC 3.1.3.27
   Phosphatidylglycerophosphate ditetradecanoyl0 [agitata_c] + H2O0 [agitata_c] + 0.01 agitata_rxn09102_agitata_c0_agitata_c upper bound [fraction_reaction] -> Phosphatidylglycerol ditetradecanoyl0 [agitata_c] + H+0 [agitata_c] + Phosphate0 [agitata_c]

378. phosphatidylglycerol phosphate phosphatase (periplasm, n-C18:0) (agitata_rxn09106_agitata_c0_agitata_c), EC 3.1.3.27
   H2O0 [agitata_c] + Phosphatidylglycerophosphate dioctadecanoyl0 [agitata_c] + 0.01 agitata_rxn09106_agitata_c0_agitata_c upper bound [fraction_reaction] -> H+0 [agitata_c] + Phosphatidylglycerol dioctadecanoyl0 [agitata_c] + Phosphate0 [agitata_c]

379. isoheptadecanoyl-Phosphatidylglycerophosphate phosphohydrolase (agitata_rxn10265_agitata_c0_agitata_c), EC 3.1.3.27
   Diisoheptadecanoylphosphatidylglycerophosphate0 [agitata_c] + H2O0 [agitata_c] + 0.01 agitata_rxn10265_agitata_c0_agitata_c upper bound [fraction_reaction] -> Diisoheptadecanoylphosphatidylglycerol [agitata_c] + H+0 [agitata_c] + Phosphate0 [agitata_c]

380. nonpolar-amino-acid-transporting ATPase (agitata_PROabc)
   ATP0 [agitata_c] + H2O0 [agitata_c] + L-Proline0 [agitata_e] + 0.01 agitata_PROabc upper bound [fraction_reaction] -> ADP0 [agitata_c] + H+0 [agitata_c] + Phosphate0 [agitata_c] + L-Proline0 [agitata_c]

381. proline oxidase (agitata_rxn13741_agitata_c0_agitata_c), EC 1.5.5.2
   L-Proline0 [agitata_c] + Ubiquinone-80 [agitata_c] + 0.01 agitata_rxn13741_agitata_c0_agitata_c upper bound [fraction_reaction] -> 3,4-Dihydro-2H-Pyrrole-2arboxylate0 [agitata_c] + H+0 [agitata_c] + Ubiquinol-80 [agitata_c]
   Genes: agitata_NZ_KI912532_1_2922959_2919417

382. monosaccharide-transporting ATPase (agitata_RIBabc)
   ATP0 [agitata_c] + H2O0 [agitata_c] + D-Ribose0 [agitata_e] + 0.01 agitata_RIBabc upper bound [fraction_reaction] -> ADP0 [agitata_c] + H+0 [agitata_c] + Phosphate0 [agitata_c] + D-Ribose0 [agitata_c]

383. D-ribose transport out via ABC system (agitata_rxn05644_c0)
   ATP0 [agitata_c] + H2O0 [agitata_c] + D-Ribose0 [agitata_c] + 0.01 agitata_rxn05644_c0 upper bound [fraction_reaction] -> ADP0 [agitata_c] + H+0 [agitata_c] + Phosphate0 [agitata_c] + D-Ribose0 [agitata_e]

384. D-Ribose-e0 Transfer (agitata_TF_rib__D_agitata_e)
   D-Ribose0 [agitata_e] + 0.01 agitata_TF_rib__D_agitata_e upper bound [fraction_reaction] <-> D-Ribose0 [medium] + 0.01 agitata_TF_rib__D_agitata_e lower bound [fraction_reaction]

385. folate ABC transporter (agitata_rxn90019_c0)
   ATP0 [agitata_c] + Folate0 [agitata_e] + H2O0 [agitata_c] + 0.01 agitata_rxn90019_c0 upper bound [fraction_reaction] -> ADP0 [agitata_c] + Folate0 [agitata_c] + H+0 [agitata_c] + Phosphate0 [agitata_c]

386. CDP-diacylglycerol synthetase (n-C18:0) (agitata_rxn08311_agitata_c0_agitata_c), EC 2.7.7.41
   CTP0 [agitata_c] + 1,2-dioctadecanoyl-sn-glycerol 3-phosphate0 [agitata_c] + 0.01 agitata_rxn08311_agitata_c0_agitata_c upper bound [fraction_reaction] -> CDP-1,2-dioctadecanoylglycerol0 [agitata_c] + H+0 [agitata_c] + PPi0 [agitata_c]

387. Phosphatidylglycerol synthase (n-C18:0) (agitata_rxn09113_agitata_c0_agitata_c), EC 2.7.8.5
   CDP-1,2-dioctadecanoylglycerol0 [agitata_c] + Glycerol-3-phosphate0 [agitata_c] + 0.01 agitata_rxn09113_agitata_c0_agitata_c upper bound [fraction_reaction] -> CMP0 [agitata_c] + Phosphatidylglycerophosphate dioctadecanoyl0 [agitata_c]

388. CDP-diacylglycerol synthetase (n-C14:0) (agitata_rxn08307_agitata_c0_agitata_c), EC 2.7.7.41
   CTP0 [agitata_c] + 1,2-ditetradecanoyl-sn-glycerol 3-phosphate0 [agitata_c] + 0.01 agitata_rxn08307_agitata_c0_agitata_c upper bound [fraction_reaction] -> CDP-1,2-ditetradecanoylglycerol0 [agitata_c] + H+0 [agitata_c] + PPi0 [agitata_c]

389. Phosphatidylglycerol synthase (n-C14:1) (agitata_rxn09110_agitata_c0_agitata_c), EC 2.7.8.5
   CDP-1,2-ditetradec-7-enoylglycerol0 [agitata_c] + Glycerol-3-phosphate0 [agitata_c] + 0.01 agitata_rxn09110_agitata_c0_agitata_c upper bound [fraction_reaction] -> CMP0 [agitata_c] + Phosphatidylglycerophosphate ditetradec-7-enoyl0 [agitata_c]

390. hydrogen:2-(2,3-dihydropentaprenyloxy)phenazine oxidoreductase  (chemiosmosis) (agitata_rxn90059_c0), EC 1.12.98.3
   Dihydromethanophenazine0 [agitata_c] + 2 H+0 [agitata_e] + 0.01 agitata_rxn90059_c0 lower bound [fraction_reaction] -> Methanophenazine0 [agitata_c] + H20 [agitata_c] + 2 H+0 [agitata_c]
   Genes: agitata_NZ_KI912532_1_1147094_1148803 or agitata_NZ_KI912532_1_1157313_1158722

391. nitrous-oxide reductase (agitata_rxn90095_c0), EC 1.7.2.4
   2 Cytochrome c2+0 [agitata_c] + 2 H+0 [agitata_e] + Nitrous oxide0 [agitata_c] + 0.01 agitata_rxn90095_c0 lower bound [fraction_reaction] -> 2 Cytochrome c3+0 [agitata_c] + H2O0 [agitata_c] + N20 [agitata_c]
   Genes: agitata_NZ_KI912532_1_2294285_2292453

392. Nitrogen exchange, diffusion (agitata_rxn10577_c0)
   N20 [agitata_e] + 0.01 agitata_rxn10577_c0 upper bound [fraction_reaction] <-> N20 [agitata_c] + 0.01 agitata_rxn10577_c0 lower bound [fraction_reaction]

393. H+-e0 Transfer (agitata_TF_h_agitata_e)
   H+0 [agitata_e] + 0.01 agitata_TF_h_agitata_e upper bound [fraction_reaction] <-> H+0 [medium] + 0.01 agitata_TF_h_agitata_e lower bound [fraction_reaction]

394. H(+) exchange (mcaps_TF_h_mcaps_e)
   0.01 mcaps_TF_h_mcaps_e upper bound [fraction_reaction] + H(+) [mcaps_e] <-> 0.01 mcaps_TF_h_mcaps_e lower bound [fraction_reaction] + H+0 [medium]

395. Proton transport via diffusion (extracellular to periplasm) (agitata_Htex)
   H+0 [agitata_e] + 0.01 agitata_Htex upper bound [fraction_reaction] <-> H+ [agitata_p] + 0.01 agitata_Htex lower bound [fraction_reaction]

396. NAD kinase (dGTP) (agitata_rxn10058_agitata_c0_agitata_c), EC 2.7.1.23
   dGTP0 [agitata_c] + NAD0 [agitata_c] + 0.01 agitata_rxn10058_agitata_c0_agitata_c upper bound [fraction_reaction] -> dGDP0 [agitata_c] + H+0 [agitata_c] + NADP0 [agitata_c]
   Genes: agitata_NZ_KI912532_1_42194_41334

397. NAD kinase (dCTP) (agitata_rxn10059_agitata_c0_agitata_c), EC 2.7.1.23
   dCTP0 [agitata_c] + NAD0 [agitata_c] + 0.01 agitata_rxn10059_agitata_c0_agitata_c upper bound [fraction_reaction] -> dCDP0 [agitata_c] + H+0 [agitata_c] + NADP0 [agitata_c]
   Genes: agitata_NZ_KI912532_1_42194_41334

398. NAD kinase (dTTP) (agitata_rxn10060_agitata_c0_agitata_c), EC 2.7.1.23
   TTP0 [agitata_c] + NAD0 [agitata_c] + 0.01 agitata_rxn10060_agitata_c0_agitata_c upper bound [fraction_reaction] -> dTDP0 [agitata_c] + H+0 [agitata_c] + NADP0 [agitata_c]
   Genes: agitata_NZ_KI912532_1_42194_41334

399. RXN-13158.c (agitata_rxn11245_agitata_c0_agitata_c), EC 1.1.1.85
   3-Isopropylmalate0 [agitata_c] + NAD0 [agitata_c] + 0.01 agitata_rxn11245_agitata_c0_agitata_c upper bound [fraction_reaction] -> 4MOP0 [agitata_c] + CO20 [agitata_c] + NADH0 [agitata_c]
   Genes: agitata_NZ_KI912532_1_104823_103774 or agitata_NZ_KI912532_1_2012443_2011376

400. Nitrate-e0 Transfer (agitata_TF_no3_agitata_e)
   Nitrate0 [agitata_e] + 0.01 agitata_TF_no3_agitata_e upper bound [fraction_reaction] <-> Nitrate0 [medium] + 0.01 agitata_TF_no3_agitata_e lower bound [fraction_reaction]

401. no3_e exchange (mcaps_TF_no3_mcaps_e)
   0.01 mcaps_TF_no3_mcaps_e upper bound [fraction_reaction] + no3 [mcaps_e] <-> 0.01 mcaps_TF_no3_mcaps_e lower bound [fraction_reaction] + Nitrate0 [medium]

402. Ornithine-e0 Transfer (agitata_TF_orn_agitata_e)
   Ornithine0 [agitata_e] + 0.01 agitata_TF_orn_agitata_e upper bound [fraction_reaction] <-> Ornithine0 [medium] + 0.01 agitata_TF_orn_agitata_e lower bound [fraction_reaction]

403. PPi-e0 Transfer (agitata_TF_ppi_agitata_e)
   PPi0 [agitata_e] + 0.01 agitata_TF_ppi_agitata_e upper bound [fraction_reaction] <-> PPi0 [medium] + 0.01 agitata_TF_ppi_agitata_e lower bound [fraction_reaction]

404. Succinate-e0 Transfer (agitata_TF_succ_agitata_e)
   Succinate0 [agitata_e] + 0.01 agitata_TF_succ_agitata_e upper bound [fraction_reaction] <-> Succinate0 [medium] + 0.01 agitata_TF_succ_agitata_e lower bound [fraction_reaction]

405. succinate(2-) exchange (mcaps_TF_succ_mcaps_e)
   0.01 mcaps_TF_succ_mcaps_e upper bound [fraction_reaction] + succinate(2-) [mcaps_e] <-> 0.01 mcaps_TF_succ_mcaps_e lower bound [fraction_reaction] + Succinate0 [medium]

406. dATP:D-fructose 6-phosphotransferase (agitata_rxn00842_agitata_c0_agitata_c), EC 2.7.1.1, 2.7.1.2
   dATP0 [agitata_c] + D-Fructose0 [agitata_c] + 0.01 agitata_rxn00842_agitata_c0_agitata_c upper bound [fraction_reaction] -> D-fructose-6-phosphate0 [agitata_c] + dADP0 [agitata_c] + H+0 [agitata_c]
   Genes: agitata_NZ_KI912532_1_1518176_1517277